Carbon metabolism - Paenibacillus sp. IHBB 10380
KEGG pathway pih01200
Organism: Paenibacillus sp. IHBB 10380 (Prokaryotes > Bacteria > Bacilli > Paenibacillus)
Projected from a reference pathway through KEGG orthologs, so not all of it need apply to this organism.
Class: Pathway map

Carbon metabolism is the most basic aspect of life. This map presents an overall view of central carbon metabolism, where the number of carbons is shown for each compound denoted by a circle, excluding a cofactor (CoA, CoM, THF, or THMPT) that is replaced by an asterisk. The map contains carbon utilization pathways of glycolysis (map00010), pentose phosphate pathway (map00030), and citrate cycle (map00020), and six known carbon fixation pathways (map00710 and map00720) as well as some pathways of methane metabolism (map00680). The six carbon fixation pathways are: (1) reductive pentose phosphate cycle (Calvin cycle) in plants and cyanobacteria that perform oxygenic photosynthesis, (2) reductive citrate cycle in photosynthetic green sulfur bacteria and some chemolithoautotrophs, (3) 3-hydroxypropionate bi-cycle in photosynthetic green nonsulfur bacteria, two variants of 4-hydroxybutyrate pathways in Crenarchaeota called (4) hydroxypropionate-hydroxybutyrate cycle and (5) dicarboxylate-hydroxybutyrate cycle, and (6) reductive acetyl-CoA pathway in methanogenic bacteria.

Pentose phosphate pathway (Pentose phosphate cycle) (module M00004, complete in this genome)
1. beta-D-Glucose 6-phosphate => D-Glucono-1,5-lactone 6-phosphate. beta-D-Glucose 6-phosphate + NADP+ <=> D-Glucono-1,5-lactone 6-phosphate + NADPH + H+ (R02736, EC 1.1.1.363, 1.1.1.49). Catalysed by glucose-6-phosphate 1-dehydrogenase: UB51_18240. Alternatively: beta-D-Glucose 6-phosphate + NAD+ <=> D-Glucono-1,5-lactone 6-phosphate + NADH + H+ (R10907, EC 1.1.1.363). Catalysed by glucose-6-phosphate 1-dehydrogenase: UB51_18240.
2. D-Glucono-1,5-lactone 6-phosphate => 6-Phospho-D-gluconate. D-Glucono-1,5-lactone 6-phosphate + H2O <=> 6-Phospho-D-gluconate (R02035, EC 3.1.1.31). Catalysed by 6-phosphogluconolactonase: UB51_11660, UB51_24060.
3. 6-Phospho-D-gluconate => D-Ribulose 5-phosphate. 6-Phospho-D-gluconate + NADP+ <=> D-Ribulose 5-phosphate + CO2 + NADPH + H+ (R01528, EC 1.1.1.44). Catalysed by 6-phosphogluconate dehydrogenase: UB51_00170, UB51_04195, UB51_09735. Alternatively: 6-Phospho-D-gluconate + NAD+ <=> D-Ribulose 5-phosphate + CO2 + NADH + H+ (R10221, EC 1.1.1.343). Catalysed by 6-phosphogluconate dehydrogenase: UB51_00170, UB51_04195, UB51_09735.
4. D-Ribulose 5-phosphate <=> D-Xylulose 5-phosphate (R01529, EC 5.1.3.1). Catalysed by ribulose-phosphate 3-epimerase: UB51_04455.
5. From the product of step 3: D-Ribulose 5-phosphate <=> D-Ribose 5-phosphate. D-Ribose 5-phosphate <=> D-Ribulose 5-phosphate (R01056, EC 5.3.1.6). Catalysed by ribose 5-phosphate isomerase A: UB51_13545; ribose 5-phosphate isomerase B: UB51_20365.
6. D-Ribose 5-phosphate + D-Xylulose 5-phosphate <=> Sedoheptulose 7-phosphate + D-Glyceraldehyde 3-phosphate. Sedoheptulose 7-phosphate + D-Glyceraldehyde 3-phosphate <=> D-Ribose 5-phosphate + D-Xylulose 5-phosphate (R01641, EC 2.2.1.1). Catalysed by transketolase: UB51_14580, UB51_14585, UB51_16475.
7. Sedoheptulose 7-phosphate + D-Glyceraldehyde 3-phosphate <=> D-Erythrose 4-phosphate + D-Fructose 6-phosphate (R08575, EC 2.2.1.2). Catalysed by transaldolase: UB51_09665, UB51_09730.
8. D-Erythrose 4-phosphate + D-Xylulose 5-phosphate <=> D-Fructose 6-phosphate + D-Glyceraldehyde 3-phosphate. D-Fructose 6-phosphate + D-Glyceraldehyde 3-phosphate <=> D-Erythrose 4-phosphate + D-Xylulose 5-phosphate (R01067, EC 2.2.1.1). Catalysed by transketolase: UB51_14580, UB51_14585, UB51_16475.
9. D-Fructose 6-phosphate <=> alpha-D-Glucose 6-phosphate. alpha-D-Glucose 6-phosphate <=> D-Fructose 6-phosphate (R13199, EC 5.3.1.9). Catalysed by glucose-6-phosphate isomerase: UB51_16465.
10. alpha-D-Glucose 6-phosphate <=> beta-D-Glucose 6-phosphate (R02739, EC 5.3.1.9). Catalysed by glucose-6-phosphate isomerase: UB51_16465.

Glycolysis (Embden-Meyerhof pathway), glucose => pyruvate (module M00001, complete in this genome)
1. alpha-D-Glucose => alpha-D-Glucose 6-phosphate. ATP + alpha-D-Glucose <=> ADP + alpha-D-Glucose 6-phosphate (R01786, EC 2.7.1.2). Catalysed by glucokinase: UB51_22900.
2. alpha-D-Glucose 6-phosphate <=> D-Fructose 6-phosphate. Reaction R13199 (UB51_16465), as in step 9 of module M00004.
3. D-Fructose 6-phosphate => D-Fructose 1,6-bisphosphate. ATP + D-Fructose 6-phosphate <=> ADP + D-Fructose 1,6-bisphosphate (R00756, EC 2.7.1.11). Catalysed by 6-phosphofructokinase 1: UB51_14325.
4. D-Fructose 1,6-bisphosphate <=> Glycerone phosphate + D-Glyceraldehyde 3-phosphate (R01068, EC 4.1.2.13). Catalysed by fructose-bisphosphate aldolase, class II: UB51_22675.
5. Glycerone phosphate <=> D-Glyceraldehyde 3-phosphate. D-Glyceraldehyde 3-phosphate <=> Glycerone phosphate (R01015, EC 5.3.1.1). Catalysed by triosephosphate isomerase (TIM): tpiA (UB51_22990).
6. D-Glyceraldehyde 3-phosphate <=> 3-Phospho-D-glyceroyl phosphate. D-Glyceraldehyde 3-phosphate + Orthophosphate + NAD+ <=> 3-Phospho-D-glyceroyl phosphate + NADH + H+ (R01061, EC 1.2.1.12). Catalysed by glyceraldehyde 3-phosphate dehydrogenase (phosphorylating): UB51_22980.
7. 3-Phospho-D-glyceroyl phosphate <=> 3-Phospho-D-glycerate. ATP + 3-Phospho-D-glycerate <=> ADP + 3-Phospho-D-glyceroyl phosphate (R01512, EC 2.7.2.3). Catalysed by phosphoglycerate kinase: pgk (UB51_22985).
8. 3-Phospho-D-glycerate <=> 2-Phospho-D-glycerate. 2-Phospho-D-glycerate <=> 3-Phospho-D-glycerate (R01518, EC 5.4.2.11, 5.4.2.12). Catalysed by 2,3-bisphosphoglycerate-dependent phosphoglycerate mutase: UB51_09145, UB51_11390, gpmA (UB51_20915); 2,3-bisphosphoglycerate-independent phosphoglycerate mutase: UB51_22995; 2,3-bisphosphoglycerate-independent phosphoglycerate mutase: UB51_21710.
9. 2-Phospho-D-glycerate <=> Phosphoenolpyruvate. 2-Phospho-D-glycerate <=> Phosphoenolpyruvate + H2O (R00658, EC 4.2.1.11). Catalysed by enolase 1/2/3: eno (UB51_23000).
10. Phosphoenolpyruvate => Pyruvate. ATP + Pyruvate <=> ADP + Phosphoenolpyruvate (R00200, EC 2.7.1.40). Catalysed by pyruvate kinase: UB51_15185, UB51_18810.

Citrate cycle (TCA cycle, Krebs cycle) (module M00009, complete in this genome)
1. Acetyl-CoA + Oxaloacetate <=> Citrate. Citrate + CoA <=> Acetyl-CoA + H2O + Oxaloacetate (R00351, EC 2.3.3.1). Catalysed by citrate synthase: UB51_15170.
2. Citrate => Isocitrate. Citrate <=> cis-Aconitate + H2O (R01325, EC 4.2.1.3). Catalysed by aconitate hydratase: UB51_25885. Then: Isocitrate <=> cis-Aconitate + H2O (R01900, EC 4.2.1.3). Catalysed by aconitate hydratase: UB51_25885. Alternatively: Citrate <=> Isocitrate (R01324, EC 4.2.1.3). Catalysed by aconitate hydratase: UB51_25885.
3. Isocitrate => 2-Oxoglutarate. Isocitrate + NADP+ <=> Oxalosuccinate + NADPH + H+ (R01899, EC 1.1.1.42). Catalysed by isocitrate dehydrogenase: UB51_15165. Then: Oxalosuccinate <=> 2-Oxoglutarate + CO2 (R00268, EC 1.1.1.42). Catalysed by isocitrate dehydrogenase: UB51_15165. Alternatively: Isocitrate + NADP+ <=> 2-Oxoglutarate + CO2 + NADPH + H+ (R00267, EC 1.1.1.42). Catalysed by isocitrate dehydrogenase: UB51_15165.
4. 2-Oxoglutarate + Enzyme N6-(lipoyl)lysine => [Dihydrolipoyllysine-residue succinyltransferase] S-succinyldihydrolipoyllysine. 2-Oxoglutarate + Thiamin diphosphate <=> 3-Carboxy-1-hydroxypropyl-ThPP + CO2 (R00621, EC 1.2.4.2). Catalysed by 2-oxoglutarate dehydrogenase E1 component: UB51_15985. Then: 3-Carboxy-1-hydroxypropyl-ThPP + Enzyme N6-(lipoyl)lysine <=> [Dihydrolipoyllysine-residue succinyltransferase] S-succinyldihydrolipoyllysine + Thiamin diphosphate (R03316, EC 1.2.4.2). Catalysed by 2-oxoglutarate dehydrogenase E1 component: UB51_15985. Alternatively: 2-Oxoglutarate + Enzyme N6-(lipoyl)lysine <=> [Dihydrolipoyllysine-residue succinyltransferase] S-succinyldihydrolipoyllysine + CO2 (R01700, EC 1.2.4.2). Catalysed by 2-oxoglutarate dehydrogenase E1 component: UB51_15985.
5. [Dihydrolipoyllysine-residue succinyltransferase] S-succinyldihydrolipoyllysine => Succinyl-CoA + Enzyme N6-(dihydrolipoyl)lysine. Succinyl-CoA + Enzyme N6-(dihydrolipoyl)lysine <=> CoA + [Dihydrolipoyllysine-residue succinyltransferase] S-succinyldihydrolipoyllysine (R02570, EC 2.3.1.61). Catalysed by 2-oxoglutarate dehydrogenase E2 component (dihydrolipoamide succinyltransferase): UB51_15980.
6. Enzyme N6-(dihydrolipoyl)lysine => Enzyme N6-(lipoyl)lysine. Enzyme N6-(dihydrolipoyl)lysine + NAD+ <=> Enzyme N6-(lipoyl)lysine + NADH + H+ (R07618, EC 1.8.1.4). Catalysed by dihydrolipoyl dehydrogenase: UB51_05025, UB51_07370, UB51_15000.
7. Succinyl-CoA <=> Succinate. ATP + Succinate + CoA <=> ADP + Orthophosphate + Succinyl-CoA (R00405, EC 6.2.1.5). Catalysed by succinyl-CoA synthetase alpha subunit: UB51_12685; succinyl-CoA synthetase beta subunit: sucC (UB51_12690).
8. Succinate <=> Fumarate. Quinone + Succinate <=> Hydroquinone + Fumarate (R02164, EC 1.3.5.1). Catalysed by succinate dehydrogenase flavoprotein subunit: sdhA (UB51_01785); succinate dehydrogenase iron-sulfur subunit: sdhB (UB51_01790); succinate dehydrogenase cytochrome b subunit: UB51_01780.
9. Fumarate <=> (S)-Malate. (S)-Malate <=> Fumarate + H2O (R01082, EC 4.2.1.2). Catalysed by fumarate hydratase, class II: UB51_20735.
10. (S)-Malate <=> Oxaloacetate. (S)-Malate + NAD+ <=> Oxaloacetate + NADH + H+ (R00342, EC 1.1.1.37). Catalysed by malate dehydrogenase: UB51_15160.

Serine biosynthesis, glycerate-3P => serine (module M00020, complete in this genome)
1. 3-Phospho-D-glycerate => 3-Phosphonooxypyruvate. 3-Phospho-D-glycerate + NAD+ <=> 3-Phosphonooxypyruvate + NADH + H+ (R01513, EC 1.1.1.95). Catalysed by D-3-phosphoglycerate dehydrogenase / 2-oxoglutarate reductase: UB51_05280.
2. 3-Phosphonooxypyruvate => O-Phospho-L-serine. O-Phospho-L-serine + 2-Oxoglutarate <=> 3-Phosphonooxypyruvate + L-Glutamate (R04173, EC 2.6.1.52). Catalysed by phosphoserine aminotransferase: UB51_15505.
3. O-Phospho-L-serine => L-Serine. O-Phospho-L-serine + H2O <=> L-Serine + Orthophosphate (R00582, EC 3.1.3.3). Catalysed by phosphoserine phosphatase: UB51_07190.

Cysteine biosynthesis, serine => cysteine (module M00021, complete in this genome)
1. L-Serine => O-Acetyl-L-serine. L-Serine + Acetyl-CoA <=> O-Acetyl-L-serine + CoA (R00586, EC 2.3.1.30). Catalysed by serine O-acetyltransferase: UB51_19675.
2. O-Acetyl-L-serine + Hydrogen sulfide => L-Cysteine. O-Acetyl-L-serine + Hydrogen sulfide <=> L-Cysteine + Acetate (R00897, EC 2.5.1.47). Catalysed by cysteine synthase: UB51_20945, UB51_22425.

Phosphate acetyltransferase-acetate kinase pathway, acetyl-CoA => acetate (module M00579, complete in this genome)
1. Acetyl-CoA <=> Acetyl phosphate. Acetyl-CoA + Orthophosphate <=> CoA + Acetyl phosphate (R00230, EC 2.3.1.8). Catalysed by putative phosphotransacetylase: UB51_11215, UB51_12225.
2. Acetyl phosphate <=> Acetate. ATP + Acetate <=> ADP + Acetyl phosphate (R00315, EC 2.7.2.1). Catalysed by acetate kinase: UB51_05720.

Further reactions
- Acetyl-CoA => Malonyl-CoA. ATP + Acetyl-CoA + HCO3- <=> ADP + Orthophosphate + Malonyl-CoA (R00742, EC 6.4.1.2). Catalysed by acetyl-CoA carboxylase, biotin carboxylase subunit: UB51_04905; acetyl-CoA carboxylase carboxyl transferase subunit alpha: UB51_15190; acetyl-CoA carboxylase carboxyl transferase subunit beta: UB51_15195; acetyl-CoA carboxylase biotin carboxyl carrier protein: UB51_04900.
- (S)-3-Hydroxybutanoyl-CoA <=> Acetoacetyl-CoA. (S)-3-Hydroxybutanoyl-CoA + NAD+ <=> Acetoacetyl-CoA + NADH + H+ (R01975, EC 1.1.1.35). Catalysed by 3-hydroxyacyl-CoA dehydrogenase: UB51_02980.
- Acetyl-CoA <=> Pyruvate. 2 Reduced ferredoxin + Acetyl-CoA + CO2 + 2 H+ <=> 2 Oxidized ferredoxin + Pyruvate + CoA (R01196, EC 1.2.7.1). Catalysed by pyruvate ferredoxin oxidoreductase alpha subunit: UB51_12175; pyruvate ferredoxin oxidoreductase gamma subunit: UB51_12180.
- Phosphoenolpyruvate => Oxaloacetate. Orthophosphate + Oxaloacetate <=> H2O + Phosphoenolpyruvate + CO2 (R00345, EC 4.1.1.31). Catalysed by phosphoenolpyruvate carboxylase: UB51_19275.
- D-Erythrose 4-phosphate + Glycerone phosphate => Sedoheptulose 1,7-bisphosphate. Sedoheptulose 1,7-bisphosphate <=> Glycerone phosphate + D-Erythrose 4-phosphate (R01829, EC 4.1.2.13). Catalysed by fructose-bisphosphate aldolase, class II: UB51_22675.
- Hydrogen peroxide => Oxygen. 2 Hydrogen peroxide <=> Oxygen + 2 H2O (R00009, EC 1.11.1.6). Catalysed by catalase: UB51_24895.
- Glyoxylate + L-Glutamate => 2-Oxoglutarate + Glycine. Glycine + 2-Oxoglutarate <=> Glyoxylate + L-Glutamate (R00372, EC 2.6.1.44). Catalysed by alanine-glyoxylate transaminase / (R)-3-amino-2-methylpropionate-pyruvate transaminase: UB51_24330.
- Glyoxylate => Glycine. L-Alanine + Glyoxylate <=> Pyruvate + Glycine (R00369, EC 2.6.1.44). Catalysed by alanine-glyoxylate transaminase / (R)-3-amino-2-methylpropionate-pyruvate transaminase: UB51_24330.
- Glycine => L-Serine. 5,10-Methylenetetrahydrofolate + Glycine + H2O <=> Tetrahydrofolate + L-Serine (R00945, EC 2.1.2.1). Catalysed by glycine hydroxymethyltransferase: UB51_00325, UB51_08800, UB51_20355.
- Glycine => Ammonia. Glycine + Tetrahydrofolate + NAD+ <=> 5,10-Methylenetetrahydrofolate + Ammonia + CO2 + NADH + H+ (R01221, EC 1.4.1.27). Catalysed by dihydrolipoyl dehydrogenase: UB51_05025, UB51_07370, UB51_15000.
- (S)-Malate <=> Pyruvate. (S)-Malate + NAD+ <=> Pyruvate + CO2 + NADH + H+ (R00214, EC 1.1.1.38). Catalysed by malate dehydrogenase (oxaloacetate-decarboxylating): UB51_21365.
- Acetate => Acetyl-CoA. ATP + Acetate + CoA <=> AMP + Diphosphate + Acetyl-CoA (R00235, EC 6.2.1.1). Catalysed by acetyl-CoA synthetase: UB51_04260, UB51_07865.
- Formate + Tetrahydrofolate => 10-Formyltetrahydrofolate. Tetrahydrofolate + Formate + ATP <=> ADP + Orthophosphate + 10-Formyltetrahydrofolate (R00943, EC 6.3.4.3). Catalysed by formate--tetrahydrofolate ligase: UB51_20525.
- 10-Formyltetrahydrofolate => 5,10-Methenyltetrahydrofolate. 5,10-Methenyltetrahydrofolate + H2O <=> 10-Formyltetrahydrofolate + H+ (R01655, EC 3.5.4.9). Catalysed by methylenetetrahydrofolate dehydrogenase (NADP+) / methenyltetrahydrofolate cyclohydrolase: UB51_04930.
- 5,10-Methenyltetrahydrofolate => 5,10-Methylenetetrahydrofolate. 5,10-Methylenetetrahydrofolate + NADP+ <=> 5,10-Methenyltetrahydrofolate + NADPH (R01220, EC 1.5.1.5). Catalysed by methylenetetrahydrofolate dehydrogenase (NADP+) / methenyltetrahydrofolate cyclohydrolase: UB51_04930.
- 3-Oxopropanoate => Acetyl-CoA. 3-Oxopropanoate + CoA + NAD+ <=> Acetyl-CoA + CO2 + NADH + H+ (R00705, EC 1.2.1.18, 1.2.1.27). Catalysed by malonate-semialdehyde dehydrogenase (acetylating) / methylmalonate-semialdehyde dehydrogenase: UB51_18915.
- 3-Oxopropanoate => Acetyl-CoA. 3-Oxopropanoate + CoA + NADP+ <=> Acetyl-CoA + CO2 + NADPH + H+ (R00706, EC 1.2.1.18). Catalysed by malonate-semialdehyde dehydrogenase (acetylating) / methylmalonate-semialdehyde dehydrogenase: UB51_18915.
- 2-Dehydro-3-deoxy-D-gluconate => 2-Dehydro-3-deoxy-6-phospho-D-gluconate. ATP + 2-Dehydro-3-deoxy-D-gluconate <=> ADP + 2-Dehydro-3-deoxy-6-phospho-D-gluconate (R01541, EC 2.7.1.45). Catalysed by 2-dehydro-3-deoxygluconokinase: UB51_23340.
- Dihydrolipoylprotein => Lipoylprotein. Dihydrolipoylprotein + NAD+ <=> Lipoylprotein + NADH + H+ (R03815, EC 1.8.1.4). Catalysed by dihydrolipoyl dehydrogenase: UB51_05025, UB51_07370, UB51_15000.
- D-Ribose 5-phosphate <=> 5-Phospho-alpha-D-ribose 1-diphosphate. ATP + D-Ribose 5-phosphate <=> AMP + 5-Phospho-alpha-D-ribose 1-diphosphate (R01049, EC 2.7.6.1). Catalysed by ribose-phosphate pyrophosphokinase: UB51_22290, UB51_22865.
- Pyruvate => Acetyl-CoA. Pyruvate + CoA + NAD+ <=> Acetyl-CoA + CO2 + NADH + H+ (R00209, EC 1.2.1.104). Catalysed by pyruvate dehydrogenase E1 component subunit alpha: UB51_07355; pyruvate dehydrogenase E1 component subunit beta: UB51_07360; dihydrolipoyl dehydrogenase: UB51_05025, UB51_07370, UB51_15000; pyruvate dehydrogenase E2 component (dihydrolipoyllysine-residue acetyltransferase): UB51_07365.
- Crotonoyl-CoA => Butanoyl-CoA. Butanoyl-CoA + NAD+ <=> Crotonoyl-CoA + NADH + H+ (R01171, EC 1.3.1.44). Catalysed by enoyl-[acyl-carrier protein] reductase / trans-2-enoyl-CoA reductase (NAD+): UB51_18325.
- (S)-3-Hydroxybutanoyl-CoA <=> Acetoacetyl-CoA. (S)-3-Hydroxybutanoyl-CoA + NADP+ <=> Acetoacetyl-CoA + NADPH + H+ (R01976, EC 1.1.1.157). Catalysed by 3-hydroxybutyryl-CoA dehydrogenase: UB51_05715.
- 2-Oxoglutarate => Succinyl-CoA. 2-Oxoglutarate + CoA + NAD+ <=> Succinyl-CoA + CO2 + NADH + H+ (R08549, EC 1.2.1.105). Catalysed by 2-oxoglutarate dehydrogenase E1 component: UB51_15985; dihydrolipoyl dehydrogenase: UB51_05025, UB51_07370, UB51_15000; 2-oxoglutarate dehydrogenase E2 component (dihydrolipoamide succinyltransferase): UB51_15980.
- alpha-D-Glucose 6-phosphate <=> beta-D-Fructose 6-phosphate (R02740, EC 5.3.1.9). Catalysed by glucose-6-phosphate isomerase: UB51_16465.
- L-Serine => Ammonia + Pyruvate. L-Serine <=> Pyruvate + Ammonia (R00220, EC 4.3.1.17, 4.3.1.19). Catalysed by L-serine dehydratase: UB51_08395, UB51_08405, UB51_08410, UB51_13675, UB51_13680; threonine dehydratase: UB51_00130.
- D-Gluconic acid => 6-Phospho-D-gluconate. ATP + D-Gluconic acid <=> ADP + 6-Phospho-D-gluconate (R01737, EC 2.7.1.12). Catalysed by gluconokinase: UB51_00155, UB51_13920.

Modules complete in this genome
- Serine biosynthesis, glycerate-3P => serine (M00020)
- Cysteine biosynthesis, serine => cysteine (M00021)
- Citrate cycle, first carbon oxidation, oxaloacetate => 2-oxoglutarate (M00010)
- Citrate cycle, second carbon oxidation, 2-oxoglutarate => oxaloacetate (M00011)
- Glycolysis, core module involving three-carbon compounds (M00002)
- Pentose phosphate pathway (Pentose phosphate cycle) (M00004)
- PRPP biosynthesis, ribose-5P => PRPP (M00005)
- Pentose phosphate pathway, oxidative phase, glucose-6P => ribulose-5P (M00006)
- Glycolysis (Embden-Meyerhof pathway), glucose => pyruvate (M00001)
- Pentose phosphate pathway, non-oxidative phase, fructose-6P => ribose-5P (M00007)
- Citrate cycle (TCA cycle, Krebs cycle) (M00009)
- Phosphate acetyltransferase-acetate kinase pathway, acetyl-CoA => acetate (M00579)
- CAM (Crassulacean acid metabolism), dark (M00168)
- Pyruvate oxidation, pyruvate => acetyl-CoA (M00307)
